Transport [erm, gm] in Saccharomyces cerevisiae S288C
Subsystem of The Consensus Genome-Scale Metabolic Model of Yeast (hongzhonglu/digital_cell_course), a genome-scale metabolic model of Saccharomyces cerevisiae S288C. It holds 41 reactions and 3 genes.

1. diglyceride (1-16:0, 2-16:1) transport, ER membrane-Golgi membrane
   diglyceride (1-16:0, 2-16:1) [endoplasmic reticulum membrane] <-> diglyceride (1-16:0, 2-16:1) [Golgi membrane]

2. diglyceride (1-16:1, 2-16:1) transport, ER membrane-Golgi membrane
   diglyceride (1-16:1, 2-16:1) [endoplasmic reticulum membrane] <-> diglyceride (1-16:1, 2-16:1) [Golgi membrane]

3. diglyceride (1-18:0, 2-16:1) transport, ER membrane-Golgi membrane
   diglyceride (1-18:0, 2-16:1) [endoplasmic reticulum membrane] <-> diglyceride (1-18:0, 2-16:1) [Golgi membrane]

4. diglyceride (1-18:1, 2-16:1) transport, ER membrane-Golgi membrane
   diglyceride (1-18:1, 2-16:1) [endoplasmic reticulum membrane] <-> diglyceride (1-18:1, 2-16:1) [Golgi membrane]

5. diglyceride (1-16:0, 2-18:1) transport, ER membrane-Golgi membrane
   diglyceride (1-16:0, 2-18:1) [endoplasmic reticulum membrane] <-> diglyceride (1-16:0, 2-18:1) [Golgi membrane]

6. diglyceride (1-16:1, 2-18:1) transport, ER membrane-Golgi membrane
   diglyceride (1-16:1, 2-18:1) [endoplasmic reticulum membrane] <-> diglyceride (1-16:1, 2-18:1) [Golgi membrane]

7. diglyceride (1-18:0, 2-18:1) transport, ER membrane-Golgi membrane
   diglyceride (1-18:0, 2-18:1) [endoplasmic reticulum membrane] <-> diglyceride (1-18:0, 2-18:1) [Golgi membrane]

8. diglyceride (1-18:1, 2-18:1) transport, ER membrane-Golgi membrane
   diglyceride (1-18:1, 2-18:1) [endoplasmic reticulum membrane] <-> diglyceride (1-18:1, 2-18:1) [Golgi membrane]

9. phosphatidate (1-16:0, 2-16:1) transport, ER membrane-Golgi membrane
   phosphatidate (1-16:0, 2-16:1) [endoplasmic reticulum membrane] <-> phosphatidate (1-16:0, 2-16:1) [Golgi membrane]

10. phosphatidate (1-16:1, 2-16:1) transport, ER membrane-Golgi membrane
   phosphatidate (1-16:1, 2-16:1) [endoplasmic reticulum membrane] <-> phosphatidate (1-16:1, 2-16:1) [Golgi membrane]

11. phosphatidate (1-18:0, 2-16:1) transport, ER membrane-Golgi membrane
   phosphatidate (1-18:0, 2-16:1) [endoplasmic reticulum membrane] <-> phosphatidate (1-18:0, 2-16:1) [Golgi membrane]

12. phosphatidate (1-18:1, 2-16:1) transport, ER membrane-Golgi membrane
   phosphatidate (1-18:1, 2-16:1) [endoplasmic reticulum membrane] <-> phosphatidate (1-18:1, 2-16:1) [Golgi membrane]

13. phosphatidate (1-16:0, 2-18:1) transport, ER membrane-Golgi membrane
   phosphatidate (1-16:0, 2-18:1) [endoplasmic reticulum membrane] <-> phosphatidate (1-16:0, 2-18:1) [Golgi membrane]

14. phosphatidate (1-16:1, 2-18:1) transport, ER membrane-Golgi membrane
   phosphatidate (1-16:1, 2-18:1) [endoplasmic reticulum membrane] <-> phosphatidate (1-16:1, 2-18:1) [Golgi membrane]

15. phosphatidate (1-18:0, 2-18:1) transport, ER membrane-Golgi membrane
   phosphatidate (1-18:0, 2-18:1) [endoplasmic reticulum membrane] <-> phosphatidate (1-18:0, 2-18:1) [Golgi membrane]

16. phosphatidate (1-18:1, 2-18:1) transport, ER membrane-Golgi membrane
   phosphatidate (1-18:1, 2-18:1) [endoplasmic reticulum membrane] <-> phosphatidate (1-18:1, 2-18:1) [Golgi membrane]

17. 1-phosphatidyl-1D-myo-inositol (1-16:0, 2-16:1) transport, ER membrane-Golgi membrane
   1-phosphatidyl-1D-myo-inositol (1-16:0, 2-16:1) [endoplasmic reticulum membrane] <-> 1-phosphatidyl-1D-myo-inositol (1-16:0, 2-16:1) [Golgi membrane]

18. 1-phosphatidyl-1D-myo-inositol (1-16:1, 2-16:1) transport, ER membrane-Golgi membrane
   1-phosphatidyl-1D-myo-inositol (1-16:1, 2-16:1) [endoplasmic reticulum membrane] <-> 1-phosphatidyl-1D-myo-inositol (1-16:1, 2-16:1) [Golgi membrane]

19. 1-phosphatidyl-1D-myo-inositol (1-18:0, 2-16:1) transport, ER membrane-Golgi membrane
   1-phosphatidyl-1D-myo-inositol (1-18:0, 2-16:1) [endoplasmic reticulum membrane] <-> 1-phosphatidyl-1D-myo-inositol (1-18:0, 2-16:1) [Golgi membrane]

20. 1-phosphatidyl-1D-myo-inositol (1-18:1, 2-16:1) transport, ER membrane-Golgi membrane
   1-phosphatidyl-1D-myo-inositol (1-18:1, 2-16:1) [endoplasmic reticulum membrane] <-> 1-phosphatidyl-1D-myo-inositol (1-18:1, 2-16:1) [Golgi membrane]

21. 1-phosphatidyl-1D-myo-inositol (1-16:0, 2-18:1) transport, ER membrane-Golgi membrane
   1-phosphatidyl-1D-myo-inositol (1-16:0, 2-18:1) [endoplasmic reticulum membrane] <-> 1-phosphatidyl-1D-myo-inositol (1-16:0, 2-18:1) [Golgi membrane]

22. 1-phosphatidyl-1D-myo-inositol (1-16:1, 2-18:1) transport, ER membrane-Golgi membrane
   1-phosphatidyl-1D-myo-inositol (1-16:1, 2-18:1) [endoplasmic reticulum membrane] <-> 1-phosphatidyl-1D-myo-inositol (1-16:1, 2-18:1) [Golgi membrane]

23. 1-phosphatidyl-1D-myo-inositol (1-18:0, 2-18:1) transport, ER membrane-Golgi membrane
   1-phosphatidyl-1D-myo-inositol (1-18:0, 2-18:1) [endoplasmic reticulum membrane] <-> 1-phosphatidyl-1D-myo-inositol (1-18:0, 2-18:1) [Golgi membrane]

24. 1-phosphatidyl-1D-myo-inositol (1-18:1, 2-18:1) transport, ER membrane-Golgi membrane
   1-phosphatidyl-1D-myo-inositol (1-18:1, 2-18:1) [endoplasmic reticulum membrane] <-> 1-phosphatidyl-1D-myo-inositol (1-18:1, 2-18:1) [Golgi membrane]

25. phosphatidyl-L-serine (1-16:0, 2-16:1) transport, ER membrane-Golgi membrane
   phosphatidyl-L-serine (1-16:0, 2-16:1) [endoplasmic reticulum membrane] <-> phosphatidyl-L-serine (1-16:0, 2-16:1) [Golgi membrane]
   Genes: NEO1 [YIL048W] or DNF3 [YMR162C]

26. phosphatidyl-L-serine (1-16:1, 2-16:1) transport, ER membrane-Golgi membrane
   phosphatidyl-L-serine (1-16:1, 2-16:1) [endoplasmic reticulum membrane] <-> phosphatidyl-L-serine (1-16:1, 2-16:1) [Golgi membrane]
   Genes: NEO1 [YIL048W] or DNF3 [YMR162C]

27. phosphatidyl-L-serine (1-18:0, 2-16:1) transport, ER membrane-Golgi membrane
   phosphatidyl-L-serine (1-18:0, 2-16:1) [endoplasmic reticulum membrane] <-> phosphatidyl-L-serine (1-18:0, 2-16:1) [Golgi membrane]
   Genes: NEO1 [YIL048W] or DNF3 [YMR162C]

28. phosphatidyl-L-serine (1-18:1, 2-16:1) transport, ER membrane-Golgi membrane
   phosphatidyl-L-serine (1-18:1, 2-16:1) [endoplasmic reticulum membrane] <-> phosphatidyl-L-serine (1-18:1, 2-16:1) [Golgi membrane]
   Genes: NEO1 [YIL048W] or DNF3 [YMR162C]

29. phosphatidyl-L-serine (1-16:0, 2-18:1) transport, ER membrane-Golgi membrane
   phosphatidyl-L-serine (1-16:0, 2-18:1) [endoplasmic reticulum membrane] <-> phosphatidyl-L-serine (1-16:0, 2-18:1) [Golgi membrane]
   Genes: NEO1 [YIL048W] or DNF3 [YMR162C]

30. phosphatidyl-L-serine (1-16:1, 2-18:1) transport, ER membrane-Golgi membrane
   phosphatidyl-L-serine (1-16:1, 2-18:1) [endoplasmic reticulum membrane] <-> phosphatidyl-L-serine (1-16:1, 2-18:1) [Golgi membrane]
   Genes: NEO1 [YIL048W] or DNF3 [YMR162C]

31. phosphatidyl-L-serine (1-18:0, 2-18:1) transport, ER membrane-Golgi membrane
   phosphatidyl-L-serine (1-18:0, 2-18:1) [endoplasmic reticulum membrane] <-> phosphatidyl-L-serine (1-18:0, 2-18:1) [Golgi membrane]
   Genes: NEO1 [YIL048W] or DNF3 [YMR162C]

32. phosphatidyl-L-serine (1-18:1, 2-18:1) transport, ER membrane-Golgi membrane
   phosphatidyl-L-serine (1-18:1, 2-18:1) [endoplasmic reticulum membrane] <-> phosphatidyl-L-serine (1-18:1, 2-18:1) [Golgi membrane]
   Genes: NEO1 [YIL048W] or DNF3 [YMR162C]

33. phosphatidylethanolamine (1-16:0, 2-16:1) transport, Golgi membrane-ER membrane
   phosphatidylethanolamine (1-16:0, 2-16:1) [Golgi membrane] <-> phosphatidylethanolamine (1-16:0, 2-16:1) [endoplasmic reticulum membrane]
   Genes: DRS2 [YAL026C]

34. phosphatidylethanolamine (1-16:1, 2-16:1) transport, Golgi membrane-ER membrane
   phosphatidylethanolamine (1-16:1, 2-16:1) [Golgi membrane] <-> phosphatidylethanolamine (1-16:1, 2-16:1) [endoplasmic reticulum membrane]
   Genes: DRS2 [YAL026C]

35. phosphatidylethanolamine (1-18:0, 2-16:1) transport, Golgi membrane-ER membrane
   phosphatidylethanolamine (1-18:0, 2-16:1) [Golgi membrane] <-> phosphatidylethanolamine (1-18:0, 2-16:1) [endoplasmic reticulum membrane]
   Genes: DRS2 [YAL026C]

36. phosphatidylethanolamine (1-18:1, 2-16:1) transport, Golgi membrane-ER membrane
   phosphatidylethanolamine (1-18:1, 2-16:1) [Golgi membrane] <-> phosphatidylethanolamine (1-18:1, 2-16:1) [endoplasmic reticulum membrane]
   Genes: DRS2 [YAL026C]

37. phosphatidylethanolamine (1-16:0, 2-18:1) transport, Golgi membrane-ER membrane
   phosphatidylethanolamine (1-16:0, 2-18:1) [Golgi membrane] <-> phosphatidylethanolamine (1-16:0, 2-18:1) [endoplasmic reticulum membrane]
   Genes: DRS2 [YAL026C]

38. phosphatidylethanolamine (1-16:1, 2-18:1) transport, Golgi membrane-ER membrane
   phosphatidylethanolamine (1-16:1, 2-18:1) [Golgi membrane] <-> phosphatidylethanolamine (1-16:1, 2-18:1) [endoplasmic reticulum membrane]
   Genes: DRS2 [YAL026C]

39. phosphatidylethanolamine (1-18:0, 2-18:1) transport, Golgi membrane-ER membrane
   phosphatidylethanolamine (1-18:0, 2-18:1) [Golgi membrane] <-> phosphatidylethanolamine (1-18:0, 2-18:1) [endoplasmic reticulum membrane]
   Genes: DRS2 [YAL026C]

40. phosphatidylethanolamine (1-18:1, 2-18:1) transport, Golgi membrane-ER membrane
   phosphatidylethanolamine (1-18:1, 2-18:1) [Golgi membrane] <-> phosphatidylethanolamine (1-18:1, 2-18:1) [endoplasmic reticulum membrane]
   Genes: DRS2 [YAL026C]

41. Probable phospholipid-transporting ATPase DNF3 (EC 3.6.3.1) (Aminophospholipid translocase) (APT) (Phospholipid translocase) (PLT)
   H2O [endoplasmic reticulum membrane] + ATP [endoplasmic reticulum membrane] + phospholipid [endoplasmic reticulum membrane] -> H+ [endoplasmic reticulum membrane] + phosphate [endoplasmic reticulum membrane] + phospholipid [Golgi membrane] + ADP [endoplasmic reticulum membrane]
   Genes: DNF3 [YMR162C]
   Note: added after new annotation (PR #142)